Cardiolipin Biosynthesis CL(22:5(7Z,10Z,13Z,16Z,19Z)/20:3(11Z,14Z,17Z)/22:5(7Z,10Z,13Z,16Z,19Z)/20:2(11Z,14Z)) (SMP0249522)

Organism: Homo sapiens
Category: Metabolite Pathway / Metabolic

Description
Cardiolipin (CL) is an important component of the inner mitochondrial membrane where it constitutes about 20% of the total lipid composition. It is essential for the optimal function of numerous enzymes that are involved in mitochondrial energy metabolism (Wikipedia). Cardiolipin biosynthesis occurs mainly in the mitochondria, but there also exists an alternative synthesis route for CDP-diacylglycerol that takes place in the endoplasmic reticulum. This second route may supplement this pathway. All membrane-localized enzymes are coloured dark green in the image. First, dihydroxyacetone phosphate (or glycerone phosphate) from glycolysis is used by the cytosolic enzyme glycerol-3-phosphate dehydrogenase [NAD(+)] to synthesize sn-glycerol 3-phosphate. Second, the mitochondrial outer membrane enzyme glycerol-3-phosphate acyltransferase esterifies an acyl-group to the sn-1 position of sn-glycerol 3-phosphate to form 1-acyl-sn-glycerol 3-phosphate (lysophosphatidic acid or LPA). Third, the enzyme 1-acyl-sn-glycerol-3-phosphate acyltransferase converts LPA into phosphatidic acid (PA or 1,2-diacyl-sn-glycerol 3-phosphate) by esterifying an acyl-group to the sn-2 position of the glycerol backbone. PA is then transferred to the inner mitochondrial membrane to continue cardiolipin synthesis. Fourth, magnesium-dependent phosphatidate cytidylyltransferase catalyzes the conversion of PA into CDP-diacylglycerol. Fifth, CDP-diacylglycerol--glycerol-3-phosphate 3-phosphatidyltransferase synthesizes phosphatidylglycerophosphate (PGP). Sixth, phosphatidylglycerophosphatase and protein-tyrosine phosphatase dephosphorylates PGP to form phosphatidylglycerol (PG). Last, cardiolipin synthase catalyzes the synthesis of cardiolipin by transferring a phosphatidyl group from a second CDP-diacylglycerol to PG. It requires a divalent metal cation cofactor.

Proteins
Glycerol-3-phosphate dehydrogenase [NAD(+)], cytoplasmic (GPD1, P21695); 1-Acyl-sn-glycerol-3-phosphate acyltransferase epsilon (AGPAT5, Q9NUQ2); Phosphatidate cytidylyltransferase 2 (CDS2, O95674); CDP-diacylglycerol--glycerol-3-phosphate 3-phosphatidyltransferase, mitochondrial (PGS1, Q32NB8); Phosphatidylglycerophosphatase and protein-tyrosine phosphatase 1 (PTPMT1, Q8WUK0); Cardiolipin synthase (CRLS1, Q9UJA2); Glycerol-3-phosphate acyltransferase

Genes in the diagram
GPAM

Metabolites
Clupanodonoyl-CoA; Coenzyme A; Cytidine monophosphate; Cytidine triphosphate; Dihydroxyacetone phosphate; Eicosatrienoyl-CoA; Glycerol 3-phosphate; Hydrogen Ion; LysoPA(22:5(7Z,10Z,13Z,16Z,19Z)/0:0); NAD; NADH; PG(16:0/16:0); Phosphate; Pyrophosphate; Water

Reactions among these elements
1. Dihydroxyacetone phosphate + NADH => Glycerol 3-phosphate + NAD; catalysed by Glycerol-3-phosphate dehydrogenase [NAD(+)], cytoplasmic (GPD1)
2. Clupanodonoyl-CoA + Glycerol 3-phosphate => Coenzyme A + LysoPA(22:5(7Z,10Z,13Z,16Z,19Z)/0:0); catalysed by Glycerol-3-phosphate acyltransferase (GPAM)

References
PMID 16678169, PMID 21173190, PMID 22409430, PMID 16460752, PMID 24549054, PMID 7772607, PMID 14702039, PMID 17974005